# Phosphatidylethanolamine Biosynthesis PE(18:1(11Z)/22:6(4Z,7Z,10Z,13Z,16Z,19Z)) (SMP0087659, PW088678)

Organism: Rattus norvegicus
Category: Metabolite Pathway / Metabolic
Propagated by homology from PW016127

## Description
Phosphatidylethanolamines (PE) are a class of phospholipids that incorporate a phosphoric acid headgroup into a diacylglycerol backbone. They are the second most abundant phospholipid in eukaryotic cell membranes, and contrary to phosphatidylcholine, it is concentrated with phosphatidylserine in the cell membrane's inner leaflet. In the visualization, all enzymes that are dark green in colour are membrane-localized. The first pathway synthesizes phosphatidylethanolamine from ethanolamine via the Kennedy pathway. First, the cytosol-localized enzyme choline/ethanolamine kinase catalyzes the conversion of choline into phosphocholine. Second, choline-phosphate cytidylyltransferase, localized to the endoplasmic reticulum membrane, catalyzes the conversion of phosphocholine to CDP-choline. Last, choline/ethanolaminephosphotransferase catalyzes phosphatidylcholine biosynthesis from CDP-choline. It requires either magnesium or manganese ions as cofactors. Phosphatidylethanolamine is also synthesized from phosphatidylserine at the mitochondrial inner membrane by phosphatidylserine decarboxylase. Phosphatidylserine, itself, is synthesized using a base-exchange reaction with phosphatidylcholine. This reaction is catalyzed by phosphatidylserine synthase which is located in the endoplasmic reticulum membrane.

## Steps
1. L-Serine + PC(18:1(11Z)/22:6(4Z,7Z,10Z,13Z,16Z,19Z)) => PS(18:1(11Z)/22:6(4Z,7Z,10Z,13Z,16Z,19Z)) + Choline; enzyme: Phosphatidylserine synthase 1 (Ptdss1); EC 2.7.8.-
2. Transport: PS(18:1(11Z)/22:6(4Z,7Z,10Z,13Z,16Z,19Z)) [Endoplasmic Reticulum Membrane] => PS(18:1(11Z)/22:6(4Z,7Z,10Z,13Z,16Z,19Z)) [Mitochondrial Inner Membrane]
3. PS(18:1(11Z)/22:6(4Z,7Z,10Z,13Z,16Z,19Z)) => Carbon dioxide + PE(18:1(11Z)/22:6(4Z,7Z,10Z,13Z,16Z,19Z)); enzyme: Phosphatidylserine decarboxylase proenzyme, mitochondrial (Pisd)
4. Transport: PE(18:1(11Z)/22:6(4Z,7Z,10Z,13Z,16Z,19Z)) [Endoplasmic Reticulum Membrane] => PE(18:1(11Z)/22:6(4Z,7Z,10Z,13Z,16Z,19Z)) [Mitochondrial Inner Membrane]
5. Ethanolamine + Adenosine triphosphate => Adenosine diphosphate + Hydrogen Ion + O-Phosphoethanolamine; enzyme: Choline/ethanolamine kinase (Chka); EC 2.7.1.82
6. Cytidine triphosphate + O-Phosphoethanolamine => CDP-Ethanolamine + Pyrophosphate; enzyme: Ethanolamine-phosphate cytidylyltransferase (Pcyt2); EC 2.7.7.14
7. CDP-Ethanolamine + DG(18:1(11Z)/22:6(4Z,7Z,10Z,13Z,16Z,19Z)/0:0) => Cytidine monophosphate + PE(18:1(11Z)/22:6(4Z,7Z,10Z,13Z,16Z,19Z)); enzyme: Cholinephosphotransferase 1 (Chpt1)

## Linked pathways
Phosphatidylcholine Biosynthesis via PC(18:1(11Z)/22:6(4Z,7Z,10Z,13Z,16Z,19Z))

## Proteins
Phosphatidylserine decarboxylase proenzyme, mitochondrial (Pisd, D3ZAW2); Phosphatidylserine synthase 1 (Ptdss1, Q5PQL5); Ethanolamine-phosphate cytidylyltransferase (Pcyt2, O88637); Choline kinase alpha (Chka, Q01134); Cholinephosphotransferase 1 (Chpt1, Q66H21)

## Metabolites
Adenosine diphosphate; Adenosine triphosphate; CDP-Ethanolamine; Carbon dioxide; Choline; Cytidine monophosphate; Cytidine triphosphate; DG(18:1(11Z)/22:6(4Z,7Z,10Z,13Z,16Z,19Z)/0:0); Ethanolamine; Hydrogen Ion; L-Serine; O-Phosphoethanolamine; PC(18:1(11Z)/22:6(4Z,7Z,10Z,13Z,16Z,19Z)); PE(18:1(11Z)/22:6(4Z,7Z,10Z,13Z,16Z,19Z)); PS(18:1(11Z)/22:6(4Z,7Z,10Z,13Z,16Z,19Z)); Pyrophosphate

## References
PMID 15057822, PMID 15632090, PMID 22673903, PMID 15489334, PMID 6862014, PMID 2618245